One subsystem of Path2Models BMID000000142795, a genome-scale metabolic model of Candidatus Kinetoplastibacterium crithidii TCC036E: 1 reaction and 1 gene.
The model assigns no subsystems; reactions are grouped by the KEGG pathway of their KEGG reaction, so a group may be only a fragment of its pathway. Arrows are two-way because the pipeline did not curate directions.

1. sedoheptulose-7-phosphate:D-glyceraldehyde-3-phosphate glycolaldehydetransferase, EC 2.2.1.-, 2.2.1.1
   sedoheptulose 7-phosphate(2-) + 1-deoxy-1-imino-D-erythrose 4-phosphate <-> 3-amino-3-deoxy-D-fructose 6-phosphate + D-ribose 5-phosphate  (intracellular)
   Genes: CDEE_0352
   KEGG R06590

Subsystem: Biosynthesis of ansamycins